Cardiolipin Biosynthesis CL(i-13:0/a-25:0/a-25:0/i-24:0) (SMP0056668, PW057586)

Organism: Homo sapiens
Category: Disease

Description
Cardiolipin (CL) is an important component of the inner mitochondrial membrane where it constitutes about 20% of the total lipid composition. It is essential for the optimal function of numerous enzymes that are involved in mitochondrial energy metabolism. (Wikipedia) Cardiolipin biosynthesis occurs mainly in the mitochondria, but there also exists an alternative synthesis route for CDP-diacylglycerol that takes place in the endoplasmic reticulum. This second route may supplement this pathway. All membrane-localized enzymes are coloured dark green in the image. First, dihydroxyacetone phosphate (or glycerone phosphate) from glycolysis is used by the cytosolic enzyme glycerol-3-phosphate dehydrogenase [NAD(+)] to synthesize sn-glycerol 3-phosphate. Second, the mitochondrial outer membrane enzyme glycerol-3-phosphate acyltransferase esterifies an acyl-group to the sn-1 position of sn-glycerol 3-phosphate to form 1-acyl-sn-glycerol 3-phosphate (lysophosphatidic acid or LPA). Third, the enzyme 1-acyl-sn-glycerol-3-phosphate acyltransferase converts LPA into phosphatidic acid (PA or 1,2-diacyl-sn-glycerol 3-phosphate) by esterifying an acyl-group to the sn-2 position of the glycerol backbone. PA is then transferred to the inner mitochondrial membrane to continue cardiolipin synthesis. Fourth, magnesium-dependent phosphatidate cytidylyltransferase catalyzes the conversion of PA into CDP-diacylglycerol. Fifth, CDP-diacylglycerol--glycerol-3-phosphate 3-phosphatidyltransferase synthesizes phosphatidylglycerophosphate (PGP). Sixth, phosphatidylglycerophosphatase and protein-tyrosine phosphatase dephosphorylates PGP to form phosphatidylglycerol (PG). Last, cardiolipin synthase catalyzes the synthesis of cardiolipin by transferring a phosphatidyl group from a second CDP-diacylglycerol to PG. It requires a divalent metal cation cofactor. Newly synthesized cardiolipins undergo remodeling, a process carried out by the enzyme tafazzin. A mutated tafazzin gene disrupts this post-synthetic remodeling and causes Barth syndrome (BTHS), an X-linked human disease (PMID: 16973164). BTHS patients seem to lack acyl specificity and consequently, many potential cardiolipin species can exist (PMID: 16226238).

Reactions and transport
1. NADH + Dihydroxyacetone phosphate + Hydrogen Ion => NAD + Glycerol 3-phosphate; catalyst: Glycerol-3-phosphate dehydrogenase [NAD(+)], cytoplasmic (GPD1)
2. Isotridecanoyl-CoA + Glycerol 3-phosphate => Coenzyme A + LPA(i-13:0/0:0); catalyst: Glycerol-3-phosphate acyltransferase 1, mitochondrial (GPAM)
3. LPA(i-13:0/0:0) + Anteisopentacosanoyl-CoA => Coenzyme A + PA(i-13:0/a-25:0); catalyst: 1-acyl-sn-glycerol-3-phosphate acyltransferase epsilon (AGPAT5)
4. Cytidine triphosphate + PA(i-13:0/a-25:0) => CDP-DG(i-13:0/a-25:0) + Pyrophosphate; catalyst: Phosphatidate cytidylyltransferase 2 (CDS2); EC 2.7.7.41
5. CDP-DG(i-13:0/a-25:0) + Glycerol 3-phosphate => Cytidine monophosphate + PGP(i-13:0/a-25:0); catalyst: CDP-diacylglycerol--glycerol-3-phosphate 3-phosphatidyltransferase, mitochondrial (PGS1); EC 2.7.8.5
6. Water + PGP(i-13:0/a-25:0) => PG(i-13:0/a-25:0) + Phosphate; catalyst: Phosphatidylglycerophosphatase and protein-tyrosine phosphatase 1 (PTPMT1)
7. CDP-DG(a-25:0/i-24:0) + PG(i-13:0/a-25:0) => Cytidine monophosphate + CL(i-13:0/a-25:0/a-25:0/i-24:0); catalyst: Cardiolipin synthase (CRLS1)

Linked pathways
Glycolysis via Dihydroxyacetone phosphate

Proteins
Phosphatidate cytidylyltransferase 2 (CDS2, O95674); Cardiolipin synthase (CRLS1, Q9UJA2); CDP-diacylglycerol--glycerol-3-phosphate 3-phosphatidyltransferase, mitochondrial (PGS1, Q32NB8); Glycerol-3-phosphate acyltransferase 1, mitochondrial (GPAM, Q9HCL2); Glycerol-3-phosphate dehydrogenase [NAD(+)], cytoplasmic (GPD1, P21695); Phosphatidylglycerophosphatase and protein-tyrosine phosphatase 1 (PTPMT1, Q8WUK0); 1-acyl-sn-glycerol-3-phosphate acyltransferase epsilon (AGPAT5, Q9NUQ2)

Metabolites
Anteisopentacosanoyl-CoA; CDP-DG(a-25:0/i-24:0); CDP-DG(i-13:0/a-25:0); CL(i-13:0/a-25:0/a-25:0/i-24:0); Coenzyme A; Cytidine monophosphate; Cytidine triphosphate; Dihydroxyacetone phosphate; Glycerol 3-phosphate; Hydrogen Ion; Isotridecanoyl-CoA; LPA(i-13:0/0:0); NAD; NADH; PA(i-13:0/a-25:0); PG(i-13:0/a-25:0); PGP(i-13:0/a-25:0); Phosphate; Pyrophosphate; Water

References
PMID 16678169, PMID 21173190, PMID 22409430, PMID 18238778, PMID 16460752, PMID 24549054, PMID 7772607, PMID 14702039, PMID 17974005